One subsystem of Lactobacillus koreensis JCM 16448 (Tjmoutinho/Lactobacillus), a genome-scale metabolic model of Levilactobacillus koreensis JCM 16448: 46 reactions and 34 genes.
The model file names no subsystems; reactions are grouped by the subsystem or pathway that their identifiers have in BiGG, VMH, KEGG or MetaCyc, so a group may be only a fragment of its pathway.

1. ATP:CMP phosphotransferase, EC 2.7.4.14, 2.7.4.25
   ATP + CMP + H+ <-> ADP + CDP  (cytosol)
   Genes: 1423819_._3_._peg_._2469

2. 2'-Deoxycytidine diphosphate:oxidized-thioredoxin 2'-oxidoreductase, EC 1.17.4.1
   CDP + trdrd -> H2O + dCDP + trdox  (cytosol)
   Genes: 1423819_._3_._peg_._2561 and 1423819_._3_._peg_._2831 and 1423819_._3_._peg_._2833

3. ATP:dCDP phosphotransferase, EC 2.7.4.6
   ATP + dCDP <-> ADP + dCTP  (cytosol)
   Genes: 1423819_._3_._peg_._1469

4. dCTP aminohydrolase (dUMP-forming), EC 3.5.4.30
   2 H2O + dCTP <-> PPi + NH3 + H+ + dUMP  (cytosol)
   Genes: 1423819_._3_._peg_._2316

5. ATP:deoxyuridine 5'-phosphotransferase, EC 2.7.1.21
   ATP + Deoxyuridine <-> ADP + H+ + dUMP  (cytosol)
   Genes: 1423819_._3_._peg_._387

6. ATP:dUMP phosphotransferase, EC 2.7.4.4, 2.7.4.9
   ATP + H+ + dUMP <-> ADP + dUDP  (cytosol)
   Genes: 1423819_._3_._peg_._98

7. ATP:dUDP phosphotransferase, EC 2.7.4.6
   ATP + dUDP <-> ADP + dUTP  (cytosol)
   Genes: 1423819_._3_._peg_._1469

8. dUTP nucleotidohydrolase, EC 3.6.1.19, 3.6.1.23
   H2O + dUTP -> PPi + 2 H+ + dUMP  (cytosol)
   Genes: 1423819_._3_._peg_._2809 or 1423819_._3_._peg_._787

9. 2'-Deoxyuridine 5'-monophosphate phosphohydrolase, EC 3.1.3.5
   H2O + dUMP -> Phosphate + Deoxyuridine  (cytosol)
   Genes: 1423819_._3_._peg_._331 or 1423819_._3_._peg_._882

10. deoxyuridine:orthophosphate 2-deoxy-D-ribosyltransferase, EC 2.4.2.1, 2.4.2.23, 2.4.2.3
   Phosphate + Deoxyuridine <-> Uracil + deoxyribose-1-phosphate  (cytosol)
   Genes: 1423819_._3_._peg_._2728 or 1423819_._3_._peg_._2726

11. uracil hydro-lyase (adding D-ribose 5-phosphate;pseudouridine-5'-phosphate-forming), EC 3.2.-.-, 4.2.1.70
   Uracil + ribose-5-phosphate -> H2O + Pseudouridine 5'-phosphate  (cytosol)
   Genes: 1423819_._3_._peg_._1143 and 1423819_._3_._peg_._2464

12. UMP:diphosphate phospho-alpha-D-ribosyltransferase, EC 2.4.2.9
   Uracil + PRPP -> PPi + H+ + UMP  (cytosol)
   Genes: 1423819_._3_._peg_._1144 and 1423819_._3_._peg_._395

13. Uridine 5'-monophosphate phosphohydrolase, EC 3.1.3.5
   H2O + UMP -> Phosphate + Uridine  (cytosol)
   Genes: 1423819_._3_._peg_._331 or 1423819_._3_._peg_._882

14. Uridine:phosphate alpha-D-ribosyltransferase, EC 2.4.2.2, 2.4.2.3
   Phosphate + Uridine <-> Uracil + Ribose 1-phosphate  (cytosol)
   Genes: 1423819_._3_._peg_._2726

15. Cytidine:orthophosphate alpha-D-ribosyltransferase, EC 2.4.2.2
   Phosphate + Cytidine <-> Cytosine + Ribose 1-phosphate  (cytosol)
   Genes: 1423819_._3_._peg_._2726

16. Cytosine aminohydrolase, EC 3.5.4.1
   H2O + H+ + Cytosine -> NH3 + Uracil  (cytosol)
   Genes: 1423819_._3_._peg_._1382

17. GTP:uridine 5'-phosphotransferase, EC 2.7.1.48
   GTP + Uridine <-> GDP + H+ + UMP  (cytosol)
   Genes: 1423819_._3_._peg_._54

18. ATP:UMP phosphotransferase, EC 2.7.4.14, 2.7.4.22, 2.7.4.4
   ATP + H+ + UMP <-> ADP + UDP  (cytosol)
   Genes: 1423819_._3_._peg_._2003 or 1423819_._3_._peg_._98

19. ATP:uridine 5'-phosphotransferase, EC 2.7.1.48
   ATP + Uridine <-> ADP + H+ + UMP  (cytosol)
   Genes: 1423819_._3_._peg_._54

20. ITP:uridine 5'-phosphotransferase, EC 2.7.1.48
   ITP + Uridine <-> H+ + IDP + UMP  (cytosol)
   Genes: 1423819_._3_._peg_._54

21. ITP:cytidine 5'-phosphotransferase, EC 2.7.1.48
   ITP + Cytidine <-> CMP + H+ + IDP  (cytosol)
   Genes: 1423819_._3_._peg_._2469

22. 5,10-Methylenetetrahydrofolate:dUMP C-methyltransferase, EC 2.1.1.45
   5-10-Methylenetetrahydrofolate + dUMP -> dTMP + Dihydrofolate  (cytosol)
   Genes: 1423819_._3_._peg_._2477

23. Thymidylate 5'-phosphohydrolase, EC 3.1.3.35, 3.1.3.5
   H2O + dTMP -> Phosphate + Thymidine  (cytosol)
   Genes: 1423819_._3_._peg_._331 or 1423819_._3_._peg_._882

24. ATP:thymidine 5'-phosphotransferase, EC 2.7.1.21
   ATP + Thymidine <-> ADP + H+ + dTMP  (cytosol)
   Genes: 1423819_._3_._peg_._387

25. ATP:dTMP phosphotransferase, EC 2.7.4.12, 2.7.4.13, 2.7.4.9
   ATP + H+ + dTMP <-> ADP + dTDP  (cytosol)
   Genes: 1423819_._3_._peg_._2841

26. ATP:dTDP phosphotransferase, EC 2.7.4.6
   ATP + dTDP <-> ADP + TTP  (cytosol)
   Genes: 1423819_._3_._peg_._1469

27. ATP:dCMP phosphotransferase, EC 2.7.4.14, 2.7.4.25
   ATP + H+ + dCMP <-> ADP + dCDP  (cytosol)
   Genes: 1423819_._3_._peg_._2469

28. NADPH:oxidized-thioredoxin oxidoreductase, EC 1.6.4.5, 1.8.1.9
   NADPH + H+ + trdox <-> NADP + trdrd  (cytosol)
   Genes: 1423819_._3_._peg_._1651 or 1423819_._3_._peg_._1761 or 1423819_._3_._peg_._2660

29. 2'-Deoxyuridine 5'-diphosphate:oxidized-thioredoxin 2'-oxidoreductase, EC 1.17.4.1
   UDP + trdrd -> H2O + dUDP + trdox  (cytosol)
   Genes: 1423819_._3_._peg_._2561 and 1423819_._3_._peg_._2831 and 1423819_._3_._peg_._2833

30. ATP:CDP phosphotransferase, EC 2.7.4.6
   ATP + CDP <-> ADP + CTP  (cytosol)
   Genes: 1423819_._3_._peg_._1469

31. UTP:ammonia ligase(ADP-forming), EC 6.3.4.2
   ATP + NH3 + UTP <-> ADP + Phosphate + CTP + 2 H+  (cytosol)
   Genes: 1423819_._3_._peg_._1789

32. 2'-Deoxycytidine 5'-monophosphate phosphohydrolase, EC 3.1.3.-, 3.1.3.5
   H2O + dCMP -> Phosphate + Deoxycytidine  (cytosol)
   Genes: 1423819_._3_._peg_._331 or 1423819_._3_._peg_._882

33. Deoxycytidine aminohydrolase, EC 3.5.4.14, 3.5.4.5
   H2O + H+ + Deoxycytidine -> NH3 + Deoxyuridine  (cytosol)
   Genes: 1423819_._3_._peg_._2316 or 1423819_._3_._peg_._88

34. dCMP aminohydrolase, EC 3.5.4.12
   H2O + H+ + dCMP -> NH3 + dUMP  (cytosol)
   Genes: 1423819_._3_._peg_._1870

35. 2',3'-Cyclic CMP 3'-nucleotidohydrolase, EC 3.1.4.16
   H2O + 2',3'-Cyclic CMP -> H+ + 3'-CMP  (cytosol)
   Genes: 1423819_._3_._peg_._1022 or 1423819_._3_._peg_._1498

36. Cytidine-5'-monophosphate phosphohydrolase, EC 3.1.3.5, 3.1.3.91
   H2O + CMP -> Phosphate + Cytidine  (cytosol)
   Genes: 1423819_._3_._peg_._331 or 1423819_._3_._peg_._882

37. GTP:cytidine 5'-phosphotransferase, EC 2.7.1.-, 2.7.1.48
   GTP + Cytidine <-> GDP + CMP + H+  (cytosol)
   Genes: 1423819_._3_._peg_._54

38. ATP:cytidine 5'-phosphotransferase, EC 2.7.1.-, 2.7.1.213, 2.7.1.48
   ATP + Cytidine <-> ADP + CMP + H+  (cytosol)
   Genes: 1423819_._3_._peg_._54

39. UTP:cytidine 5'-phosphotransferase, EC 2.7.1.48
   UTP + Cytidine <-> UDP + CMP + H+  (cytosol)
   Genes: 1423819_._3_._peg_._54

40. Cytidine aminohydrolase, EC 3.5.4.5
   H2O + H+ + Cytidine -> NH3 + Uridine  (cytosol)
   Genes: 1423819_._3_._peg_._2316 or 1423819_._3_._peg_._88

41. 2',3'-Cyclic UMP 3'-nucleotidohydrolase, EC 3.1.4.16
   H2O + 2',3'-Cyclic UMP -> H+ + 3'-UMP  (cytosol)
   Genes: 1423819_._3_._peg_._1022 or 1423819_._3_._peg_._1498

42. 5-Methylcytosine aminohydrolase, EC 3.5.4.1
   H2O + H+ + 5-Methylcytosine -> NH3 + Thymine  (cytosol)
   Genes: 1423819_._3_._peg_._1382

43. P1,P4-bis(5'-uridyl)-tetraphosphate uridylohydrolase, EC 3.6.1.17
   H2O + UppppU -> UTP + H+ + UMP  (cytosol)
   Genes: 1423819_._3_._peg_._1112

44. UTP:L-glutamine amido-ligase (ADP-forming), EC 6.3.4.2
   H2O + ATP + L-Glutamine + UTP -> ADP + Phosphate + L-Glutamate + CTP + 2 H+  (cytosol)
   Genes: 1423819_._3_._peg_._1789

45. ATP:UDP phosphotransferase, EC 2.7.4.6
   ATP + UDP <-> ADP + UTP  (cytosol)
   Genes: 1423819_._3_._peg_._1469

46. hydrogen-carbonate:L-glutamine amido-ligase (ADP-forming, carbamate-phosphorylating), EC 6.3.5.5
   H2O + 2 ATP + L-Glutamine + H2CO3 -> 2 ADP + Phosphate + L-Glutamate + 2 H+ + Carbamoylphosphate  (cytosol)
   Genes: 1423819_._3_._peg_._1145 and 1423819_._3_._peg_._1146

Subsystem: Pyrimidine metabolism